# Cardiolipin Biosynthesis CL(i-13:0/i-22:0/a-15:0/18:2(9Z,11Z)) (SMP0060212, PW061161)

Organism: Homo sapiens
Category: Disease

## Description
Cardiolipin (CL) is an important component of the inner mitochondrial membrane where it constitutes about 20% of the total lipid composition. It is essential for the optimal function of numerous enzymes that are involved in mitochondrial energy metabolism. (Wikipedia) Cardiolipin biosynthesis occurs mainly in the mitochondria, but there also exists an alternative synthesis route for CDP-diacylglycerol that takes place in the endoplasmic reticulum. This second route may supplement this pathway. All membrane-localized enzymes are coloured dark green in the image. First, dihydroxyacetone phosphate (or glycerone phosphate) from glycolysis is used by the cytosolic enzyme glycerol-3-phosphate dehydrogenase [NAD(+)] to synthesize sn-glycerol 3-phosphate. Second, the mitochondrial outer membrane enzyme glycerol-3-phosphate acyltransferase esterifies an acyl-group to the sn-1 position of sn-glycerol 3-phosphate to form 1-acyl-sn-glycerol 3-phosphate (lysophosphatidic acid or LPA). Third, the enzyme 1-acyl-sn-glycerol-3-phosphate acyltransferase converts LPA into phosphatidic acid (PA or 1,2-diacyl-sn-glycerol 3-phosphate) by esterifying an acyl-group to the sn-2 position of the glycerol backbone. PA is then transferred to the inner mitochondrial membrane to continue cardiolipin synthesis. Fourth, magnesium-dependent phosphatidate cytidylyltransferase catalyzes the conversion of PA into CDP-diacylglycerol. Fifth, CDP-diacylglycerol--glycerol-3-phosphate 3-phosphatidyltransferase synthesizes phosphatidylglycerophosphate (PGP). Sixth, phosphatidylglycerophosphatase and protein-tyrosine phosphatase dephosphorylates PGP to form phosphatidylglycerol (PG). Last, cardiolipin synthase catalyzes the synthesis of cardiolipin by transferring a phosphatidyl group from a second CDP-diacylglycerol to PG. It requires a divalent metal cation cofactor. Newly synthesized cardiolipins undergo remodeling, a process carried out by the enzyme tafazzin. A mutated tafazzin gene disrupts this post-synthetic remodeling and causes Barth syndrome (BTHS), an X-linked human disease (PMID: 16973164). BTHS patients seem to lack acyl specificity and consequently, many potential cardiolipin species can exist (PMID: 16226238).

## Reactions
1. NADH + Dihydroxyacetone phosphate + Hydrogen Ion => NAD + Glycerol 3-phosphate; catalyst: Glycerol-3-phosphate dehydrogenase [NAD(+)], cytoplasmic (GPD1)
2. Isotridecanoyl-CoA + Glycerol 3-phosphate => Coenzyme A + LPA(i-13:0/0:0); catalyst: Glycerol-3-phosphate acyltransferase 1, mitochondrial (GPAM)
3. LPA(i-13:0/0:0) + Isodocosanoyl-CoA => Coenzyme A + PA(i-13:0/i-22:0); catalyst: 1-acyl-sn-glycerol-3-phosphate acyltransferase epsilon (AGPAT5)
4. Cytidine triphosphate + PA(i-13:0/i-22:0) => CDP-DG(i-13:0/i-22:0) + Pyrophosphate; catalyst: Phosphatidate cytidylyltransferase 2 (CDS2); EC 2.7.7.41
5. CDP-DG(i-13:0/i-22:0) + Glycerol 3-phosphate => Cytidine monophosphate + PGP(i-13:0/i-22:0); catalyst: CDP-diacylglycerol--glycerol-3-phosphate 3-phosphatidyltransferase, mitochondrial (PGS1); EC 2.7.8.5
6. Water + PGP(i-13:0/i-22:0) => PG(i-13:0/i-22:0) + Phosphate; catalyst: Phosphatidylglycerophosphatase and protein-tyrosine phosphatase 1 (PTPMT1)
7. PG(i-13:0/i-22:0) + CDP-DG(a-15:0/18:2(9Z,11Z)) => Cytidine monophosphate + CL(i-13:0/i-22:0/a-15:0/18:2(9Z,11Z)); catalyst: Cardiolipin synthase (CRLS1)

## Linked pathways
Glycolysis via Dihydroxyacetone phosphate

## Proteins
Phosphatidate cytidylyltransferase 2 (CDS2, O95674); Cardiolipin synthase (CRLS1, Q9UJA2); CDP-diacylglycerol--glycerol-3-phosphate 3-phosphatidyltransferase, mitochondrial (PGS1, Q32NB8); Glycerol-3-phosphate acyltransferase 1, mitochondrial (GPAM, Q9HCL2); Glycerol-3-phosphate dehydrogenase [NAD(+)], cytoplasmic (GPD1, P21695); Phosphatidylglycerophosphatase and protein-tyrosine phosphatase 1 (PTPMT1, Q8WUK0); 1-acyl-sn-glycerol-3-phosphate acyltransferase epsilon (AGPAT5, Q9NUQ2)

## Metabolites
CDP-DG(a-15:0/18:2(9Z,11Z)); CDP-DG(i-13:0/i-22:0); CL(i-13:0/i-22:0/a-15:0/18:2(9Z,11Z)); Coenzyme A; Cytidine monophosphate; Cytidine triphosphate; Dihydroxyacetone phosphate; Glycerol 3-phosphate; Hydrogen Ion; Isodocosanoyl-CoA; Isotridecanoyl-CoA; LPA(i-13:0/0:0); NAD; NADH; PA(i-13:0/i-22:0); PG(i-13:0/i-22:0); PGP(i-13:0/i-22:0); Phosphate; Pyrophosphate; Water

## References
PMID 16678169, PMID 21173190, PMID 22409430, PMID 18238778, PMID 16460752, PMID 24549054, PMID 7772607, PMID 14702039, PMID 17974005